Pathway: C5-Branched dibasic acid metabolism - Yersinia hibernica LC20
KEGG pathway yel00660
Organism: Yersinia hibernica LC20 (Prokaryotes > Bacteria > Enterobacteria > Yersinia)
Derived from the reference map by orthology, which does not show that the pathway is active here.
Only part of this genome's gene assignments is listed here.
Class: Metabolism > Carbohydrate metabolism

[Isoleucine biosynthesis, pyruvate => 2-oxobutanoate (module M00535, partly present)]
1) Pyruvate => (R)-2-Methylmalate. Reaction R07399.
2) (R)-2-Methylmalate <=> 2-Methylmaleate. (R)-2-Methylmalate <=> 2-Methylmaleate + H2O (R03896, EC 4.2.1.35). Catalysed by 3-isopropylmalate/(R)-2-methylmalate dehydratase large subunit: leuC (LC20_04525); 3-isopropylmalate/(R)-2-methylmalate dehydratase small subunit: leuD (LC20_04526).
3) 2-Methylmaleate <=> D-erythro-3-Methylmalate. 2-Methylmaleate + H2O <=> D-erythro-3-Methylmalate (R03898, EC 4.2.1.35). Catalysed by 3-isopropylmalate/(R)-2-methylmalate dehydratase large subunit: leuC; 3-isopropylmalate/(R)-2-methylmalate dehydratase small subunit: leuD.
4) D-erythro-3-Methylmalate <=> 2-Oxobutanoate. 2-Oxobutanoate + CO2 + NADH + H+ <=> D-erythro-3-Methylmalate + NAD+ (R00994, EC 1.1.1.85). Catalysed by 3-isopropylmalate dehydrogenase: leuB (LC20_04524).

[Further reactions]
- Pyruvate => (S)-2-Acetolactate. (S)-2-Acetolactate + CO2 <=> 2 Pyruvate (R00226, EC 2.2.1.6). Catalysed by acetolactate synthase I/II/III large subunit: ilvB (LC20_02767), LC20_04518, LC20_05094; acetolactate synthase I/III small subunit: LC20_02768, LC20_04517; acetolactate synthase II small subunit: LC20_05093.
- L-threo-3-Methylaspartate <=> L-Glutamate (R00262, EC 5.4.99.1). Catalysed by methylaspartate mutase sigma subunit: LC20_00185; methylaspartate mutase epsilon subunit: LC20_00183.
- Itaconate <=> Itaconyl-CoA. ATP + Itaconate + CoA <=> ADP + Orthophosphate + Itaconyl-CoA (R02404, EC 6.2.1.5). Catalysed by succinyl-CoA synthetase alpha subunit: LC20_01685; succinyl-CoA synthetase beta subunit: LC20_01684.
- L-threo-3-Methylaspartate => Mesaconate. L-threo-3-Methylaspartate <=> Mesaconate + Ammonia (R03696, EC 4.3.1.2). Catalysed by methylaspartate ammonia-lyase: LC20_00182.
